Cardiolipin Biosynthesis CL(i-12:0/13:0/i-18:0/a-25:0) (SMP0670210)

Organism: Rattus norvegicus
Category: Metabolite Pathway / Metabolic
Propagated by homology from SMP0228260

Description
Cardiolipin (CL) is an important component of the inner mitochondrial membrane where it constitutes about 20% of the total lipid composition. It is essential for the optimal function of numerous enzymes that are involved in mitochondrial energy metabolism (Wikipedia). Cardiolipin biosynthesis occurs mainly in the mitochondria, but there also exists an alternative synthesis route for CDP-diacylglycerol that takes place in the endoplasmic reticulum. This second route may supplement this pathway. All membrane-localized enzymes are coloured dark green in the image. First, dihydroxyacetone phosphate (or glycerone phosphate) from glycolysis is used by the cytosolic enzyme glycerol-3-phosphate dehydrogenase [NAD(+)] to synthesize sn-glycerol 3-phosphate. Second, the mitochondrial outer membrane enzyme glycerol-3-phosphate acyltransferase esterifies an acyl-group to the sn-1 position of sn-glycerol 3-phosphate to form 1-acyl-sn-glycerol 3-phosphate (lysophosphatidic acid or LPA). Third, the enzyme 1-acyl-sn-glycerol-3-phosphate acyltransferase converts LPA into phosphatidic acid (PA or 1,2-diacyl-sn-glycerol 3-phosphate) by esterifying an acyl-group to the sn-2 position of the glycerol backbone. PA is then transferred to the inner mitochondrial membrane to continue cardiolipin synthesis. Fourth, magnesium-dependent phosphatidate cytidylyltransferase catalyzes the conversion of PA into CDP-diacylglycerol. Fifth, CDP-diacylglycerol--glycerol-3-phosphate 3-phosphatidyltransferase synthesizes phosphatidylglycerophosphate (PGP). Sixth, phosphatidylglycerophosphatase and protein-tyrosine phosphatase dephosphorylates PGP to form phosphatidylglycerol (PG). Last, cardiolipin synthase catalyzes the synthesis of cardiolipin by transferring a phosphatidyl group from a second CDP-diacylglycerol to PG. It requires a divalent metal cation cofactor.

References
PMID 15057822, PMID 22673903, PMID 15489334, PMID 15632090